Transport in Saccharomyces cerevisiae S288C (part 42 of 50)
Subsystem of modelSCE_Humantransferin (edkerk/pcSecYeastSpecies), a genome-scale metabolic model of Saccharomyces cerevisiae S288C. It holds 9745 reactions and 290 genes.
The model file names no subsystems; reactions are grouped by the subsystem or pathway that their identifiers have in BiGG, VMH, KEGG or MetaCyc, so a group may be only a fragment of its pathway.

reaction | equation | compartment | EC | gene rule | PMID
YCL001W_transportFromGolgiToOthercompartment: YCL001W mature transportFromGolgiToOthercompartment | YCL001W_mature [Golgi] => YCL001W_folding [Golgi membrane] | several | - | - | -
sec_Rer1p_Ret2p_Cop1p_Sec27p_Sec21p_Bet1p_complex_formation | YIL004C_folding [endoplasmic reticulum membrane] + YDL145C_folding [Golgi membrane] + YGL137W_folding [Golgi] + 4 YFR051C_folding [Golgi] + YCL001W_folding [Golgi membrane] + YNL287W_folding [Golgi membrane] => sec_Rer1p_Ret2p_Cop1p_Sec27p_Sec21p_Bet1p_complex [Golgi membrane] | several | - | - | -
YCR017C_co_translation_TC_sec_SPC_complex: YCR017C Signal peptidase | H2O [cytoplasm] + YCR017C_translocate_3 [cytoplasm] => YCR017C [endoplasmic reticulum] + YCR017C_sp [endoplasmic reticulum] | several | - | - | -
YCR017C_export_sp_to_c: YCR017C_export sp to cytosol | YCR017C_sp [endoplasmic reticulum] => YCR017C_sp [cytoplasm] | several | - | - | -
YCR017C_GPIRII_sec_Bst1p_complex: YCR017C_GPI_removes the acyl chain from the inositol_Bst1p | YCR017C_GPI_G1 [endoplasmic reticulum] => palmitate [endoplasmic reticulum membrane] + YCR017C_GPI_G2 [endoplasmic reticulum] | several | - | - | -
YCR017C_ERADM_sec_Sbh1p_Sss1p_Ssh1p_Cdc48p_Ubx2p_Ufd1p_Npl4p_complex: YCR017C GPI G6 M9 ERADM sec Sbh1p Sss1p Ssh1p Cdc48p Ubx2p Ufd1p Npl4p complex | 8 Ubiquitin_for_Transfer [cytoplasm] + YCR017C_GPI_G6_M9_misf_G5 [endoplasmic reticulum] => 8 Ubiquitin [cytoplasm] + YCR017C_GPI_G6_M9_misf_G6 [cytoplasm] | several | - | - | -
YCR017C_ERAD7A_sec_Dsk2p_Rad23p_Png1p_Uba1p_complex: YCR017C GPI G6 M9 ERAD sec Dsk2p Rad23p Png1p Uba1p complex | YCR017C_GPI_G6_M9_misf_G6 [cytoplasm] => 10 N-acetyl-alpha-D-glucosamine 1-phosphate [cytoplasm] + 35 D-mannose [endoplasmic reticulum] + YCR017C_misfolding [cytoplasm] | several | - | - | -
YCR017C_COPII_ERGL_sec_Sec13p_Sec31p_Sec16p_Sed4p_Sec5p_Sec17p_complex: YCR017C_GPI_G6_M8_COPII_GPI_ERGLB_Sec13p_Sec31p_Sec16p_Sed4p_Sec5p_Sec17p COPII formation | YCR017C_GPI_G6_M8_GPI_G1_COP [endoplasmic reticulum] => YCR017C_GPI_G6_M8_GPI_G2_COP [cytoplasm] | several | - | - | -
YCR017C_COPII_ERGL_sec_Ypt1p_Uso1p_bug1p_Bet3p_Bet5p_Trs20p_Trs23p_Trs31p_Trs33p_complex: YCR017C_GPI_G6_M8_COPII_GPI_ERGLB_Ypt1p_Uso1p_bug1p_Bet3p_Bet5p_Trs20p_Trs23p_Trs31p_Trs33p COPII fusion | H2O [cytoplasm] + GTP [cytoplasm] + YCR017C_GPI_G6_M8_GPI_G2_COP [cytoplasm] => H+ [cytoplasm] + phosphate [cytoplasm] + GDP [cytoplasm] + YCR017C_GPI_G6_M8 [Golgi] | several | - | - | -
YCR017C_GLER_COPI_formation_sec_Arf1p_Gea1p_Gea2p_Rer1p_Erd2p_Cop1p_Sec26p_Sec27p_Sec21p_Ret2p_Sec28p_Ret3p_complex: YCR017C GPI G6 M8 GNG G4 mature GLER COPI formation Arf1p Gea1p Gea2p Rer1p Erd2p Cop1p Sec26p Sec27p Sec21p Ret2p Sec28p Ret3p | 2 H2O [cytoplasm] + 2 GTP [cytoplasm] + YCR017C_GPI_G6_M8_GNG_G4_mature [Golgi] => 2 H+ [cytoplasm] + 2 phosphate [cytoplasm] + 2 GDP [cytoplasm] + YCR017C_GPI_G6_M8_GNG_G4_mature_COPI_G1 [cytoplasm] | several | - | - | -
YCR017C_GLER_COPI_uncoating_and_fission_sec_Rer1p_Ret2p_Cop1p_Sec27p_Sec21p_Bet1p_complex: YCR017C GPI G6 M8 GNG G4 mature GLER COPI uncoating and fission Rer1p Ret2p Cop1p Sec27p Sec21p Bet1p | YCR017C_GPI_G6_M8_GNG_G4_mature_COPI_G1 [cytoplasm] => YCR017C_mature [endoplasmic reticulum] | several | - | - | -
YCR017C_GLER3_Final_demand: YCR017C_GPI_G6_M8_GNG_G4_mature_GLER3_final demand | YCR017C_mature [endoplasmic reticulum] => YCR017C_folding [endoplasmic reticulum membrane] | several | - | - | -
YCR044C_co_translation_TC_sec_SPC_complex: YCR044C Signal peptidase | H2O [cytoplasm] + YCR044C_translocate_3 [cytoplasm] => YCR044C [endoplasmic reticulum] + YCR044C_sp [endoplasmic reticulum] | several | - | - | -
YCR044C_export_sp_to_c: YCR044C_export sp to cytosol | YCR044C_sp [endoplasmic reticulum] => YCR044C_sp [cytoplasm] | several | - | - | -
YCR044C_ERADM_sec_Sbh1p_Sss1p_Ssh1p_Cdc48p_Ubx2p_Ufd1p_Npl4p_complex | 8 Ubiquitin_for_Transfer [cytoplasm] + YCR044C_misf_G5 [endoplasmic reticulum] => 8 Ubiquitin [cytoplasm] + YCR044C_misf_G6 [cytoplasm] | several | - | - | -
YCR044C_COPII_ERGL_sec_Sec13p_Sec31p_Sec16p_Sed4p_Sec5p_Sec17p_complex: YCR044C_COPII_common_ERGLA_Sec12p_Sar1p_Sec23p_Sec24p_Erv29p COPII formation | YCR044C_COP_coated [endoplasmic reticulum] => YCR044C_COP_coated [cytoplasm] | several | - | - | -
YCR044C_COPII_ERGL_sec_Ypt1p_Uso1p_bug1p_Bet3p_Bet5p_Trs20p_Trs23p_Trs31p_Trs33p_complex: YCR044C_COPII_common_ERGLA_Ypt1p_Uso1p_bug1p_Bet3p_Bet5p_Trs20p_Trs23p_Trs31p_Trs33p COPII fusion | H2O [cytoplasm] + GTP [cytoplasm] + YCR044C_COP_coated [cytoplasm] => H+ [cytoplasm] + phosphate [cytoplasm] + GDP [cytoplasm] + YCR044C [Golgi] | several | - | - | -
YCR044C_GLER_COPI_formation_sec_Arf1p_Gea1p_Gea2p_Rer1p_Erd2p_Cop1p_Sec26p_Sec27p_Sec21p_Ret2p_Sec28p_Ret3p_complex: YCR044C mature GLER COPI formation Arf1p Gea1p Gea2p Rer1p Erd2p Cop1p Sec26p Sec27p Sec21p Ret2p Sec28p Ret3p | 2 H2O [cytoplasm] + 2 GTP [cytoplasm] + YCR044C_mature [Golgi] => 2 H+ [cytoplasm] + 2 phosphate [cytoplasm] + 2 GDP [cytoplasm] + YCR044C_mature_COPI_G1 [cytoplasm] | several | - | - | -
YCR044C_GLER_COPI_uncoating_and_fission_sec_Rer1p_Ret2p_Cop1p_Sec27p_Sec21p_Bet1p_complex: YCR044C mature GLER COPI uncoating and fission Rer1p Ret2p Cop1p Sec27p Sec21p Bet1p | YCR044C_mature_COPI_G1 [cytoplasm] => YCR044C_mature [endoplasmic reticulum] | several | - | - | -
YCR044C_GLER3_Final_demand: YCR044C_mature_GLER3_final demand | YCR044C_mature [endoplasmic reticulum] => YCR044C_folding [endoplasmic reticulum membrane] | several | - | - | -
YCR067C_co_translation_TC_sec_SPC_complex: YCR067C Signal peptidase | H2O [cytoplasm] + YCR067C_translocate_3 [cytoplasm] => YCR067C [endoplasmic reticulum] + YCR067C_sp [endoplasmic reticulum] | several | - | - | -
YCR067C_export_sp_to_c: YCR067C_export sp to cytosol | YCR067C_sp [endoplasmic reticulum] => YCR067C_sp [cytoplasm] | several | - | - | -
YCR067C_ERADM_sec_Sbh1p_Sss1p_Ssh1p_Cdc48p_Ubx2p_Ufd1p_Npl4p_complex: YCR067C M9 ERADM sec Sbh1p Sss1p Ssh1p Cdc48p Ubx2p Ufd1p Npl4p complex | 8 Ubiquitin_for_Transfer [cytoplasm] + YCR067C_M9_misf_G5 [endoplasmic reticulum] => 8 Ubiquitin [cytoplasm] + YCR067C_M9_misf_G6 [cytoplasm] | several | - | - | -
YCR067C_ERAD7A_sec_Dsk2p_Rad23p_Png1p_Uba1p_complex: YCR067C M9 ERAD sec Dsk2p Rad23p Png1p Uba1p complex | YCR067C_M9_misf_G6 [cytoplasm] => 6 N-acetyl-alpha-D-glucosamine 1-phosphate [cytoplasm] + 21 D-mannose [endoplasmic reticulum] + YCR067C_misfolding [cytoplasm] | several | - | - | -
YCR067C_COPII_ERGL_sec_Sec13p_Sec31p_Sec16p_Sed4p_Sec5p_Sec17p_complex: YCR067C_M8_COPII_common_ERGLA_Sec12p_Sar1p_Sec23p_Sec24p_Erv29p COPII formation | YCR067C_M8_COP_coated [endoplasmic reticulum] => YCR067C_M8_COP_coated [cytoplasm] | several | - | - | -
YCR067C_COPII_ERGL_sec_Ypt1p_Uso1p_bug1p_Bet3p_Bet5p_Trs20p_Trs23p_Trs31p_Trs33p_complex: YCR067C_M8_COPII_common_ERGLA_Ypt1p_Uso1p_bug1p_Bet3p_Bet5p_Trs20p_Trs23p_Trs31p_Trs33p COPII fusion | H2O [cytoplasm] + GTP [cytoplasm] + YCR067C_M8_COP_coated [cytoplasm] => H+ [cytoplasm] + phosphate [cytoplasm] + GDP [cytoplasm] + YCR067C_M8 [Golgi] | several | - | - | -
YCR067C_GLER_COPI_formation_sec_Arf1p_Gea1p_Gea2p_Rer1p_Erd2p_Cop1p_Sec26p_Sec27p_Sec21p_Ret2p_Sec28p_Ret3p_complex: YCR067C M8 GNG G4 mature GLER COPI formation Arf1p Gea1p Gea2p Rer1p Erd2p Cop1p Sec26p Sec27p Sec21p Ret2p Sec28p Ret3p | 2 H2O [cytoplasm] + 2 GTP [cytoplasm] + YCR067C_M8_GNG_G4_mature [Golgi] => 2 H+ [cytoplasm] + 2 phosphate [cytoplasm] + 2 GDP [cytoplasm] + YCR067C_M8_GNG_G4_mature_COPI_G1 [cytoplasm] | several | - | - | -
YCR067C_GLER_COPI_uncoating_and_fission_sec_Rer1p_Ret2p_Cop1p_Sec27p_Sec21p_Bet1p_complex: YCR067C M8 GNG G4 mature GLER COPI uncoating and fission Rer1p Ret2p Cop1p Sec27p Sec21p Bet1p | YCR067C_M8_GNG_G4_mature_COPI_G1 [cytoplasm] => YCR067C_mature [endoplasmic reticulum] | several | - | - | -
YCR067C_GLER3_Final_demand: YCR067C_M8_GNG_G4_mature_GLER3_final demand | YCR067C_mature [endoplasmic reticulum] => YCR067C_folding [endoplasmic reticulum membrane] | several | - | - | -
YDL092W_importing_n: Importing YDL092W into n | YDL092W_peptide [cytoplasm] => YDL092W_peptide [nucleus] | several | - | - | -
YDL092W_subunit_export_n: export YDL092W subunit from n | YDL092W_subunit [nucleus] => YDL092W_subunit [cytoplasm] | several | - | - | -
YDL126C_Post_translation_PSTA_sec_BIP_NEFS_complex | 21 H2O [cytoplasm] + 21 ATP [cytoplasm] + YDL126C_translocate_3 [cytoplasm] => 21 H+ [cytoplasm] + 21 phosphate [cytoplasm] + 21 ADP [cytoplasm] + YDL126C [endoplasmic reticulum] | several | - | - | -
YDL126C_ERADL_sec_Sbh1p_Sss1p_Ssh1p_Cdc48p_Ubx2p_Ufd1p_Npl4p_complex: YDL126C_Survaliancecplx formation of misfoled protein_Yos9p_Hrd1p_Hrd3p | 8 Ubiquitin_for_Transfer [cytoplasm] + YDL126C_misf_G5 [endoplasmic reticulum] => 8 Ubiquitin [cytoplasm] + YDL126C_misf_G6 [cytoplasm] | several | - | - | -
YDL126C_COPII_ERGL_sec_Sec13p_Sec31p_Sec16p_Sed4p_Sec5p_Sec17p_complex: YDL126C_COPII_common_ERGLA_Sec12p_Sar1p_Sec23p_Sec24p_Erv29p COPII formation | YDL126C_COP_coated [endoplasmic reticulum] => YDL126C_COP_coated [cytoplasm] | several | - | - | -
YDL126C_COPII_ERGL_sec_Ypt1p_Uso1p_bug1p_Bet3p_Bet5p_Trs20p_Trs23p_Trs31p_Trs33p_complex: YDL126C_COPII_common_ERGLA_Ypt1p_Uso1p_bug1p_Bet3p_Bet5p_Trs20p_Trs23p_Trs31p_Trs33p COPII fusion | H2O [cytoplasm] + GTP [cytoplasm] + YDL126C_COP_coated [cytoplasm] => H+ [cytoplasm] + phosphate [cytoplasm] + GDP [cytoplasm] + YDL126C [Golgi] | several | - | - | -
YDL126C_GLER_COPI_formation_sec_Arf1p_Gea1p_Gea2p_Rer1p_Erd2p_Cop1p_Sec26p_Sec27p_Sec21p_Ret2p_Sec28p_Ret3p_complex: YDL126C mature GLER COPI formation Arf1p Gea1p Gea2p Rer1p Erd2p Cop1p Sec26p Sec27p Sec21p Ret2p Sec28p Ret3p | 2 H2O [cytoplasm] + 2 GTP [cytoplasm] + YDL126C_mature [Golgi] => 2 H+ [cytoplasm] + 2 phosphate [cytoplasm] + 2 GDP [cytoplasm] + YDL126C_mature_COPI_G1 [cytoplasm] | several | - | - | -
YDL126C_GLER_COPI_uncoating_and_fission_sec_Rer1p_Ret2p_Cop1p_Sec27p_Sec21p_Bet1p_complex: YDL126C mature GLER COPI uncoating and fission Rer1p Ret2p Cop1p Sec27p Sec21p Bet1p | YDL126C_mature_COPI_G1 [cytoplasm] => YDL126C_mature [endoplasmic reticulum] | several | - | - | -
YDL145C_Post_translation_PSTA_sec_BIP_NEFS_complex | 30 H2O [cytoplasm] + 30 ATP [cytoplasm] + YDL145C_translocate_3 [cytoplasm] => 30 H+ [cytoplasm] + 30 phosphate [cytoplasm] + 30 ADP [cytoplasm] + YDL145C [endoplasmic reticulum] | several | - | - | -
YDL145C_ERADL_sec_Sbh1p_Sss1p_Ssh1p_Cdc48p_Ubx2p_Ufd1p_Npl4p_complex: YDL145C_Survaliancecplx formation of misfoled protein_Yos9p_Hrd1p_Hrd3p | 8 Ubiquitin_for_Transfer [cytoplasm] + YDL145C_misf_G5 [endoplasmic reticulum] => 8 Ubiquitin [cytoplasm] + YDL145C_misf_G6 [cytoplasm] | several | - | - | -
YDL145C_COPII_ERGL_sec_Sec13p_Sec31p_Sec16p_Sed4p_Sec5p_Sec17p_complex: YDL145C_COPII_common_ERGLA_Sec12p_Sar1p_Sec23p_Sec24p_Erv29p COPII formation | YDL145C_COP_coated [endoplasmic reticulum] => YDL145C_COP_coated [cytoplasm] | several | - | - | -
YDL145C_COPII_ERGL_sec_Ypt1p_Uso1p_bug1p_Bet3p_Bet5p_Trs20p_Trs23p_Trs31p_Trs33p_complex: YDL145C_COPII_common_ERGLA_Ypt1p_Uso1p_bug1p_Bet3p_Bet5p_Trs20p_Trs23p_Trs31p_Trs33p COPII fusion | H2O [cytoplasm] + GTP [cytoplasm] + YDL145C_COP_coated [cytoplasm] => H+ [cytoplasm] + phosphate [cytoplasm] + GDP [cytoplasm] + YDL145C [Golgi] | several | - | - | -
YDL145C_transportFromGolgiToOthercompartment: YDL145C mature transportFromGolgiToOthercompartment | YDL145C_mature [Golgi] => YDL145C_folding [Golgi membrane] | several | - | - | -
YDL192W_Post_translation_PSTA_sec_BIP_NEFS_complex | 5 H2O [cytoplasm] + 5 ATP [cytoplasm] + YDL192W_translocate_3 [cytoplasm] => 5 H+ [cytoplasm] + 5 phosphate [cytoplasm] + 5 ADP [cytoplasm] + YDL192W [endoplasmic reticulum] | several | - | - | -
YDL192W_ERADL_sec_Sbh1p_Sss1p_Ssh1p_Cdc48p_Ubx2p_Ufd1p_Npl4p_complex: YDL192W_Survaliancecplx formation of misfoled protein_Yos9p_Hrd1p_Hrd3p | 8 Ubiquitin_for_Transfer [cytoplasm] + YDL192W_misf_G5 [endoplasmic reticulum] => 8 Ubiquitin [cytoplasm] + YDL192W_misf_G6 [cytoplasm] | several | - | - | -
YDL192W_COPII_ERGL_sec_Sec13p_Sec31p_Sec16p_Sed4p_Sec5p_Sec17p_complex: YDL192W_COPII_common_ERGLA_Sec12p_Sar1p_Sec23p_Sec24p_Erv29p COPII formation | YDL192W_COP_coated [endoplasmic reticulum] => YDL192W_COP_coated [cytoplasm] | several | - | - | -
YDL192W_COPII_ERGL_sec_Ypt1p_Uso1p_bug1p_Bet3p_Bet5p_Trs20p_Trs23p_Trs31p_Trs33p_complex: YDL192W_COPII_common_ERGLA_Ypt1p_Uso1p_bug1p_Bet3p_Bet5p_Trs20p_Trs23p_Trs31p_Trs33p COPII fusion | H2O [cytoplasm] + GTP [cytoplasm] + YDL192W_COP_coated [cytoplasm] => H+ [cytoplasm] + phosphate [cytoplasm] + GDP [cytoplasm] + YDL192W [Golgi] | several | - | - | -
YDL232W_co_translation_TC_sec_SPC_complex: YDL232W Signal peptidase | H2O [cytoplasm] + YDL232W_translocate_3 [cytoplasm] => YDL232W [endoplasmic reticulum] + YDL232W_sp [endoplasmic reticulum] | several | - | - | -
YDL232W_export_sp_to_c: YDL232W_export sp to cytosol | YDL232W_sp [endoplasmic reticulum] => YDL232W_sp [cytoplasm] | several | - | - | -
YDL232W_ERADM_sec_Sbh1p_Sss1p_Ssh1p_Cdc48p_Ubx2p_Ufd1p_Npl4p_complex | 8 Ubiquitin_for_Transfer [cytoplasm] + YDL232W_misf_G5 [endoplasmic reticulum] => 8 Ubiquitin [cytoplasm] + YDL232W_misf_G6 [cytoplasm] | several | - | - | -
YDL232W_COPII_ERGL_sec_Sec13p_Sec31p_Sec16p_Sed4p_Sec5p_Sec17p_complex: YDL232W_COPII_common_ERGLA_Sec12p_Sar1p_Sec23p_Sec24p_Erv29p COPII formation | YDL232W_COP_coated [endoplasmic reticulum] => YDL232W_COP_coated [cytoplasm] | several | - | - | -
YDL232W_COPII_ERGL_sec_Ypt1p_Uso1p_bug1p_Bet3p_Bet5p_Trs20p_Trs23p_Trs31p_Trs33p_complex: YDL232W_COPII_common_ERGLA_Ypt1p_Uso1p_bug1p_Bet3p_Bet5p_Trs20p_Trs23p_Trs31p_Trs33p COPII fusion | H2O [cytoplasm] + GTP [cytoplasm] + YDL232W_COP_coated [cytoplasm] => H+ [cytoplasm] + phosphate [cytoplasm] + GDP [cytoplasm] + YDL232W [Golgi] | several | - | - | -
YDL232W_GLER_COPI_formation_sec_Arf1p_Gea1p_Gea2p_Rer1p_Erd2p_Cop1p_Sec26p_Sec27p_Sec21p_Ret2p_Sec28p_Ret3p_complex: YDL232W mature GLER COPI formation Arf1p Gea1p Gea2p Rer1p Erd2p Cop1p Sec26p Sec27p Sec21p Ret2p Sec28p Ret3p | 2 H2O [cytoplasm] + 2 GTP [cytoplasm] + YDL232W_mature [Golgi] => 2 H+ [cytoplasm] + 2 phosphate [cytoplasm] + 2 GDP [cytoplasm] + YDL232W_mature_COPI_G1 [cytoplasm] | several | - | - | -
YDL232W_GLER_COPI_uncoating_and_fission_sec_Rer1p_Ret2p_Cop1p_Sec27p_Sec21p_Bet1p_complex: YDL232W mature GLER COPI uncoating and fission Rer1p Ret2p Cop1p Sec27p Sec21p Bet1p | YDL232W_mature_COPI_G1 [cytoplasm] => YDL232W_mature [endoplasmic reticulum] | several | - | - | -
YDL232W_GLER3_Final_demand: YDL232W_mature_GLER3_final demand | YDL232W_mature [endoplasmic reticulum] => YDL232W_folding [endoplasmic reticulum membrane] | several | - | - | -
YDR057W_co_translation_TC_sec_SPC_complex: YDR057W Signal peptidase | H2O [cytoplasm] + YDR057W_translocate_3 [cytoplasm] => YDR057W [endoplasmic reticulum] + YDR057W_sp [endoplasmic reticulum] | several | - | - | -
YDR057W_export_sp_to_c: YDR057W_export sp to cytosol | YDR057W_sp [endoplasmic reticulum] => YDR057W_sp [cytoplasm] | several | - | - | -
YDR057W_ERADL_sec_Sbh1p_Sss1p_Ssh1p_Cdc48p_Ubx2p_Ufd1p_Npl4p_complex: YDR057W_DSB_M9_Survaliancecplx formation of misfoled protein_Yos9p_Hrd1p_Hrd3p | 8 Ubiquitin_for_Transfer [cytoplasm] + YDR057W_DSB_M9_misf_G5 [endoplasmic reticulum] => 8 Ubiquitin [cytoplasm] + YDR057W_DSB_M9_misf_G6 [cytoplasm] | several | - | - | -
YDR057W_ERAD7A_sec_Dsk2p_Rad23p_Png1p_Uba1p_complex: YDR057W DSB M9 ERAD sec Dsk2p Rad23p Png1p Uba1p complex | YDR057W_DSB_M9_misf_G6 [cytoplasm] => 6 N-acetyl-alpha-D-glucosamine 1-phosphate [cytoplasm] + 21 D-mannose [endoplasmic reticulum] + YDR057W_misfolding [cytoplasm] | several | - | - | -
YDR057W_COPII_ERGL_sec_Sec13p_Sec31p_Sec16p_Sed4p_Sec5p_Sec17p_complex: YDR057W_DSB_M8_COPII_common_ERGLA_Sec12p_Sar1p_Sec23p_Sec24p_Erv29p COPII formation | YDR057W_DSB_M8_COP_coated [endoplasmic reticulum] => YDR057W_DSB_M8_COP_coated [cytoplasm] | several | - | - | -
YDR057W_COPII_ERGL_sec_Ypt1p_Uso1p_bug1p_Bet3p_Bet5p_Trs20p_Trs23p_Trs31p_Trs33p_complex: YDR057W_DSB_M8_COPII_common_ERGLA_Ypt1p_Uso1p_bug1p_Bet3p_Bet5p_Trs20p_Trs23p_Trs31p_Trs33p COPII fusion | H2O [cytoplasm] + GTP [cytoplasm] + YDR057W_DSB_M8_COP_coated [cytoplasm] => H+ [cytoplasm] + phosphate [cytoplasm] + GDP [cytoplasm] + YDR057W_DSB_M8 [Golgi] | several | - | - | -
YDR057W_GLER_COPI_formation_sec_Arf1p_Gea1p_Gea2p_Rer1p_Erd2p_Cop1p_Sec26p_Sec27p_Sec21p_Ret2p_Sec28p_Ret3p_complex: YDR057W DSB M8 GNG G4 mature GLER COPI formation Arf1p Gea1p Gea2p Rer1p Erd2p Cop1p Sec26p Sec27p Sec21p Ret2p Sec28p Ret3p | 2 H2O [cytoplasm] + 2 GTP [cytoplasm] + YDR057W_DSB_M8_GNG_G4_mature [Golgi] => 2 H+ [cytoplasm] + 2 phosphate [cytoplasm] + 2 GDP [cytoplasm] + YDR057W_DSB_M8_GNG_G4_mature_COPI_G1 [cytoplasm] | several | - | - | -
YDR057W_GLER_COPI_uncoating_and_fission_sec_Rer1p_Ret2p_Cop1p_Sec27p_Sec21p_Bet1p_complex: YDR057W DSB M8 GNG G4 mature GLER COPI uncoating and fission Rer1p Ret2p Cop1p Sec27p Sec21p Bet1p | YDR057W_DSB_M8_GNG_G4_mature_COPI_G1 [cytoplasm] => YDR057W_mature [endoplasmic reticulum] | several | - | - | -
YDR057W_GLER3_Final_demand: YDR057W_DSB_M8_GNG_G4_mature_GLER3_final demand | YDR057W_mature [endoplasmic reticulum] => YDR057W_folding [endoplasmic reticulum membrane] | several | - | - | -
YDR086C_Post_translation_PSTA_sec_BIP_NEFS_complex | 2 H2O [cytoplasm] + 2 ATP [cytoplasm] + YDR086C_translocate_3 [cytoplasm] => 2 H+ [cytoplasm] + 2 phosphate [cytoplasm] + 2 ADP [cytoplasm] + YDR086C [endoplasmic reticulum] | several | - | - | -
YDR086C_ERADM_sec_Sbh1p_Sss1p_Ssh1p_Cdc48p_Ubx2p_Ufd1p_Npl4p_complex | 8 Ubiquitin_for_Transfer [cytoplasm] + YDR086C_misf_G5 [endoplasmic reticulum] => 8 Ubiquitin [cytoplasm] + YDR086C_misf_G6 [cytoplasm] | several | - | - | -
YDR086C_COPII_ERGL_sec_Sec13p_Sec31p_Sec16p_Sed4p_Sec5p_Sec17p_complex: YDR086C_COPII_common_ERGLA_Sec12p_Sar1p_Sec23p_Sec24p_Erv29p COPII formation | YDR086C_COP_coated [endoplasmic reticulum] => YDR086C_COP_coated [cytoplasm] | several | - | - | -
YDR086C_COPII_ERGL_sec_Ypt1p_Uso1p_bug1p_Bet3p_Bet5p_Trs20p_Trs23p_Trs31p_Trs33p_complex: YDR086C_COPII_common_ERGLA_Ypt1p_Uso1p_bug1p_Bet3p_Bet5p_Trs20p_Trs23p_Trs31p_Trs33p COPII fusion | H2O [cytoplasm] + GTP [cytoplasm] + YDR086C_COP_coated [cytoplasm] => H+ [cytoplasm] + phosphate [cytoplasm] + GDP [cytoplasm] + YDR086C [Golgi] | several | - | - | -
YDR086C_GLER_COPI_formation_sec_Arf1p_Gea1p_Gea2p_Rer1p_Erd2p_Cop1p_Sec26p_Sec27p_Sec21p_Ret2p_Sec28p_Ret3p_complex: YDR086C mature GLER COPI formation Arf1p Gea1p Gea2p Rer1p Erd2p Cop1p Sec26p Sec27p Sec21p Ret2p Sec28p Ret3p | 2 H2O [cytoplasm] + 2 GTP [cytoplasm] + YDR086C_mature [Golgi] => 2 H+ [cytoplasm] + 2 phosphate [cytoplasm] + 2 GDP [cytoplasm] + YDR086C_mature_COPI_G1 [cytoplasm] | several | - | - | -
YDR086C_GLER_COPI_uncoating_and_fission_sec_Rer1p_Ret2p_Cop1p_Sec27p_Sec21p_Bet1p_complex: YDR086C mature GLER COPI uncoating and fission Rer1p Ret2p Cop1p Sec27p Sec21p Bet1p | YDR086C_mature_COPI_G1 [cytoplasm] => YDR086C_mature [endoplasmic reticulum] | several | - | - | -
YDR086C_GLER3_Final_demand: YDR086C_mature_GLER3_final demand | YDR086C_mature [endoplasmic reticulum] => YDR086C_folding [endoplasmic reticulum membrane] | several | - | - | -
YDR238C_Post_translation_PSTA_sec_BIP_NEFS_complex | 24 H2O [cytoplasm] + 24 ATP [cytoplasm] + YDR238C_translocate_3 [cytoplasm] => 24 H+ [cytoplasm] + 24 phosphate [cytoplasm] + 24 ADP [cytoplasm] + YDR238C [endoplasmic reticulum] | several | - | - | -
YDR238C_ERADL_sec_Sbh1p_Sss1p_Ssh1p_Cdc48p_Ubx2p_Ufd1p_Npl4p_complex: YDR238C_Survaliancecplx formation of misfoled protein_Yos9p_Hrd1p_Hrd3p | 8 Ubiquitin_for_Transfer [cytoplasm] + YDR238C_misf_G5 [endoplasmic reticulum] => 8 Ubiquitin [cytoplasm] + YDR238C_misf_G6 [cytoplasm] | several | - | - | -
YDR238C_COPII_ERGL_sec_Sec13p_Sec31p_Sec16p_Sed4p_Sec5p_Sec17p_complex: YDR238C_COPII_common_ERGLA_Sec12p_Sar1p_Sec23p_Sec24p_Erv29p COPII formation | YDR238C_COP_coated [endoplasmic reticulum] => YDR238C_COP_coated [cytoplasm] | several | - | - | -
YDR238C_COPII_ERGL_sec_Ypt1p_Uso1p_bug1p_Bet3p_Bet5p_Trs20p_Trs23p_Trs31p_Trs33p_complex: YDR238C_COPII_common_ERGLA_Ypt1p_Uso1p_bug1p_Bet3p_Bet5p_Trs20p_Trs23p_Trs31p_Trs33p COPII fusion | H2O [cytoplasm] + GTP [cytoplasm] + YDR238C_COP_coated [cytoplasm] => H+ [cytoplasm] + phosphate [cytoplasm] + GDP [cytoplasm] + YDR238C [Golgi] | several | - | - | -
YDR245W_co_translation_TC_sec_SPC_complex: YDR245W Signal peptidase | H2O [cytoplasm] + YDR245W_translocate_3 [cytoplasm] => YDR245W [endoplasmic reticulum] + YDR245W_sp [endoplasmic reticulum] | several | - | - | -
YDR245W_export_sp_to_c: YDR245W_export sp to cytosol | YDR245W_sp [endoplasmic reticulum] => YDR245W_sp [cytoplasm] | several | - | - | -
YDR245W_ERADM_sec_Sbh1p_Sss1p_Ssh1p_Cdc48p_Ubx2p_Ufd1p_Npl4p_complex | 8 Ubiquitin_for_Transfer [cytoplasm] + YDR245W_misf_G5 [endoplasmic reticulum] => 8 Ubiquitin [cytoplasm] + YDR245W_misf_G6 [cytoplasm] | several | - | - | -
YDR245W_COPII_ERGL_sec_Sec13p_Sec31p_Sec16p_Sed4p_Sec5p_Sec17p_complex: YDR245W_COPII_common_ERGLA_Sec12p_Sar1p_Sec23p_Sec24p_Erv29p COPII formation | YDR245W_COP_coated [endoplasmic reticulum] => YDR245W_COP_coated [cytoplasm] | several | - | - | -
YDR245W_COPII_ERGL_sec_Ypt1p_Uso1p_bug1p_Bet3p_Bet5p_Trs20p_Trs23p_Trs31p_Trs33p_complex: YDR245W_COPII_common_ERGLA_Ypt1p_Uso1p_bug1p_Bet3p_Bet5p_Trs20p_Trs23p_Trs31p_Trs33p COPII fusion | H2O [cytoplasm] + GTP [cytoplasm] + YDR245W_COP_coated [cytoplasm] => H+ [cytoplasm] + phosphate [cytoplasm] + GDP [cytoplasm] + YDR245W [Golgi] | several | - | - | -
YDR245W_GLER_COPI_formation_sec_Arf1p_Gea1p_Gea2p_Rer1p_Erd2p_Cop1p_Sec26p_Sec27p_Sec21p_Ret2p_Sec28p_Ret3p_complex: YDR245W mature GLER COPI formation Arf1p Gea1p Gea2p Rer1p Erd2p Cop1p Sec26p Sec27p Sec21p Ret2p Sec28p Ret3p | 2 H2O [cytoplasm] + 2 GTP [cytoplasm] + YDR245W_mature [Golgi] => 2 H+ [cytoplasm] + 2 phosphate [cytoplasm] + 2 GDP [cytoplasm] + YDR245W_mature_COPI_G1 [cytoplasm] | several | - | - | -
YDR245W_GLER_COPI_uncoating_and_fission_sec_Rer1p_Ret2p_Cop1p_Sec27p_Sec21p_Bet1p_complex: YDR245W mature GLER COPI uncoating and fission Rer1p Ret2p Cop1p Sec27p Sec21p Bet1p | YDR245W_mature_COPI_G1 [cytoplasm] => YDR245W_mature [endoplasmic reticulum] | several | - | - | -
YDR245W_GLER3_Final_demand: YDR245W_mature_GLER3_final demand | YDR245W_mature [endoplasmic reticulum] => YDR245W_folding [endoplasmic reticulum membrane] | several | - | - | -
sec_MPoLII_complex_formation | YPL050C_folding [endoplasmic reticulum membrane] + YEL036C_folding [endoplasmic reticulum membrane] + YDR245W_folding [endoplasmic reticulum membrane] + YJL183W_folding [Golgi] + YJR075W_folding [Golgi] => sec_MPoLII_complex [Golgi membrane] | several | - | - | -
YDR246W_Post_translation_PSTA_sec_BIP_NEFS_complex | 6 H2O [cytoplasm] + 6 ATP [cytoplasm] + YDR246W_translocate_3 [cytoplasm] => 6 H+ [cytoplasm] + 6 phosphate [cytoplasm] + 6 ADP [cytoplasm] + YDR246W [endoplasmic reticulum] | several | - | - | -
YDR246W_ERADL_sec_Sbh1p_Sss1p_Ssh1p_Cdc48p_Ubx2p_Ufd1p_Npl4p_complex: YDR246W_Survaliancecplx formation of misfoled protein_Yos9p_Hrd1p_Hrd3p | 8 Ubiquitin_for_Transfer [cytoplasm] + YDR246W_misf_G5 [endoplasmic reticulum] => 8 Ubiquitin [cytoplasm] + YDR246W_misf_G6 [cytoplasm] | several | - | - | -
YDR246W_COPII_ERGL_sec_Sec13p_Sec31p_Sec16p_Sed4p_Sec5p_Sec17p_complex: YDR246W_COPII_common_ERGLA_Sec12p_Sar1p_Sec23p_Sec24p_Erv29p COPII formation | YDR246W_COP_coated [endoplasmic reticulum] => YDR246W_COP_coated [cytoplasm] | several | - | - | -
YDR246W_COPII_ERGL_sec_Ypt1p_Uso1p_bug1p_Bet3p_Bet5p_Trs20p_Trs23p_Trs31p_Trs33p_complex: YDR246W_COPII_common_ERGLA_Ypt1p_Uso1p_bug1p_Bet3p_Bet5p_Trs20p_Trs23p_Trs31p_Trs33p COPII fusion | H2O [cytoplasm] + GTP [cytoplasm] + YDR246W_COP_coated [cytoplasm] => H+ [cytoplasm] + phosphate [cytoplasm] + GDP [cytoplasm] + YDR246W [Golgi] | several | - | - | -
YDR292C_co_translation_TC_sec_SPC_complex: YDR292C Signal peptidase | H2O [cytoplasm] + YDR292C_translocate_3 [cytoplasm] => YDR292C [endoplasmic reticulum] + YDR292C_sp [endoplasmic reticulum] | several | - | - | -
YDR292C_export_sp_to_c: YDR292C_export sp to cytosol | YDR292C_sp [endoplasmic reticulum] => YDR292C_sp [cytoplasm] | several | - | - | -
YDR292C_ERADL_sec_Sbh1p_Sss1p_Ssh1p_Cdc48p_Ubx2p_Ufd1p_Npl4p_complex: YDR292C_Survaliancecplx formation of misfoled protein_Yos9p_Hrd1p_Hrd3p | 8 Ubiquitin_for_Transfer [cytoplasm] + YDR292C_misf_G5 [endoplasmic reticulum] => 8 Ubiquitin [cytoplasm] + YDR292C_misf_G6 [cytoplasm] | several | - | - | -
YDR292C_COPII_ERGL_sec_Sec13p_Sec31p_Sec16p_Sed4p_Sec5p_Sec17p_complex: YDR292C_COPII_common_ERGLA_Sec12p_Sar1p_Sec23p_Sec24p_Erv29p COPII formation | YDR292C_COP_coated [endoplasmic reticulum] => YDR292C_COP_coated [cytoplasm] | several | - | - | -
YDR292C_COPII_ERGL_sec_Ypt1p_Uso1p_bug1p_Bet3p_Bet5p_Trs20p_Trs23p_Trs31p_Trs33p_complex: YDR292C_COPII_common_ERGLA_Ypt1p_Uso1p_bug1p_Bet3p_Bet5p_Trs20p_Trs23p_Trs31p_Trs33p COPII fusion | H2O [cytoplasm] + GTP [cytoplasm] + YDR292C_COP_coated [cytoplasm] => H+ [cytoplasm] + phosphate [cytoplasm] + GDP [cytoplasm] + YDR292C [Golgi] | several | - | - | -
YDR292C_GLER_COPI_formation_sec_Arf1p_Gea1p_Gea2p_Rer1p_Erd2p_Cop1p_Sec26p_Sec27p_Sec21p_Ret2p_Sec28p_Ret3p_complex: YDR292C mature GLER COPI formation Arf1p Gea1p Gea2p Rer1p Erd2p Cop1p Sec26p Sec27p Sec21p Ret2p Sec28p Ret3p | 2 H2O [cytoplasm] + 2 GTP [cytoplasm] + YDR292C_mature [Golgi] => 2 H+ [cytoplasm] + 2 phosphate [cytoplasm] + 2 GDP [cytoplasm] + YDR292C_mature_COPI_G1 [cytoplasm] | several | - | - | -
YDR292C_GLER_COPI_uncoating_and_fission_sec_Rer1p_Ret2p_Cop1p_Sec27p_Sec21p_Bet1p_complex: YDR292C mature GLER COPI uncoating and fission Rer1p Ret2p Cop1p Sec27p Sec21p Bet1p | YDR292C_mature_COPI_G1 [cytoplasm] => YDR292C_mature [endoplasmic reticulum] | several | - | - | -
YDR292C_GLER3_Final_demand: YDR292C_mature_GLER3_final demand | YDR292C_mature [endoplasmic reticulum] => YDR292C_folding [endoplasmic reticulum membrane] | several | - | - | -
YDR331W_co_translation_TC_sec_SPC_complex: YDR331W Signal peptidase | H2O [cytoplasm] + YDR331W_translocate_3 [cytoplasm] => YDR331W [endoplasmic reticulum] + YDR331W_sp [endoplasmic reticulum] | several | - | - | -
YDR331W_export_sp_to_c: YDR331W_export sp to cytosol | YDR331W_sp [endoplasmic reticulum] => YDR331W_sp [cytoplasm] | several | - | - | -
YDR331W_GPIRII_sec_Bst1p_complex: YDR331W_DSB_GPI_removes the acyl chain from the inositol_Bst1p | YDR331W_DSB_GPI_G1 [endoplasmic reticulum] => palmitate [endoplasmic reticulum membrane] + YDR331W_DSB_GPI_G2 [endoplasmic reticulum] | several | - | - | -
YDR331W_ERADM_sec_Sbh1p_Sss1p_Ssh1p_Cdc48p_Ubx2p_Ufd1p_Npl4p_complex: YDR331W DSB GPI G6 M9 ERADM sec Sbh1p Sss1p Ssh1p Cdc48p Ubx2p Ufd1p Npl4p complex | 8 Ubiquitin_for_Transfer [cytoplasm] + YDR331W_DSB_GPI_G6_M9_misf_G5 [endoplasmic reticulum] => 8 Ubiquitin [cytoplasm] + YDR331W_DSB_GPI_G6_M9_misf_G6 [cytoplasm] | several | - | - | -
YDR331W_ERAD7A_sec_Dsk2p_Rad23p_Png1p_Uba1p_complex: YDR331W DSB GPI G6 M9 ERAD sec Dsk2p Rad23p Png1p Uba1p complex | YDR331W_DSB_GPI_G6_M9_misf_G6 [cytoplasm] => 4 N-acetyl-alpha-D-glucosamine 1-phosphate [cytoplasm] + 14 D-mannose [endoplasmic reticulum] + YDR331W_misfolding [cytoplasm] | several | - | - | -
YDR331W_COPII_ERGL_sec_Sec13p_Sec31p_Sec16p_Sed4p_Sec5p_Sec17p_complex: YDR331W_DSB_GPI_G6_M8_COPII_GPI_ERGLB_Sec13p_Sec31p_Sec16p_Sed4p_Sec5p_Sec17p COPII formation | YDR331W_DSB_GPI_G6_M8_GPI_G1_COP [endoplasmic reticulum] => YDR331W_DSB_GPI_G6_M8_GPI_G2_COP [cytoplasm] | several | - | - | -
YDR331W_COPII_ERGL_sec_Ypt1p_Uso1p_bug1p_Bet3p_Bet5p_Trs20p_Trs23p_Trs31p_Trs33p_complex: YDR331W_DSB_GPI_G6_M8_COPII_GPI_ERGLB_Ypt1p_Uso1p_bug1p_Bet3p_Bet5p_Trs20p_Trs23p_Trs31p_Trs33p COPII fusion | H2O [cytoplasm] + GTP [cytoplasm] + YDR331W_DSB_GPI_G6_M8_GPI_G2_COP [cytoplasm] => H+ [cytoplasm] + phosphate [cytoplasm] + GDP [cytoplasm] + YDR331W_DSB_GPI_G6_M8 [Golgi] | several | - | - | -
YDR331W_GLER_COPI_formation_sec_Arf1p_Gea1p_Gea2p_Rer1p_Erd2p_Cop1p_Sec26p_Sec27p_Sec21p_Ret2p_Sec28p_Ret3p_complex: YDR331W DSB GPI G6 M8 GNG G4 mature GLER COPI formation Arf1p Gea1p Gea2p Rer1p Erd2p Cop1p Sec26p Sec27p Sec21p Ret2p Sec28p Ret3p | 2 H2O [cytoplasm] + 2 GTP [cytoplasm] + YDR331W_DSB_GPI_G6_M8_GNG_G4_mature [Golgi] => 2 H+ [cytoplasm] + 2 phosphate [cytoplasm] + 2 GDP [cytoplasm] + YDR331W_DSB_GPI_G6_M8_GNG_G4_mature_COPI_G1 [cytoplasm] | several | - | - | -
YDR331W_GLER_COPI_uncoating_and_fission_sec_Rer1p_Ret2p_Cop1p_Sec27p_Sec21p_Bet1p_complex: YDR331W DSB GPI G6 M8 GNG G4 mature GLER COPI uncoating and fission Rer1p Ret2p Cop1p Sec27p Sec21p Bet1p | YDR331W_DSB_GPI_G6_M8_GNG_G4_mature_COPI_G1 [cytoplasm] => YDR331W_mature [endoplasmic reticulum] | several | - | - | -
YDR331W_GLER3_Final_demand: YDR331W_DSB_GPI_G6_M8_GNG_G4_mature_GLER3_final demand | YDR331W_mature [endoplasmic reticulum] => YDR331W_folding [endoplasmic reticulum membrane] | several | - | - | -
YDR358W_Post_translation_PSTA_sec_BIP_NEFS_complex | 14 H2O [cytoplasm] + 14 ATP [cytoplasm] + YDR358W_translocate_3 [cytoplasm] => 14 H+ [cytoplasm] + 14 phosphate [cytoplasm] + 14 ADP [cytoplasm] + YDR358W [endoplasmic reticulum] | several | - | - | -
YDR358W_ERADL_sec_Sbh1p_Sss1p_Ssh1p_Cdc48p_Ubx2p_Ufd1p_Npl4p_complex: YDR358W_Survaliancecplx formation of misfoled protein_Yos9p_Hrd1p_Hrd3p | 8 Ubiquitin_for_Transfer [cytoplasm] + YDR358W_misf_G5 [endoplasmic reticulum] => 8 Ubiquitin [cytoplasm] + YDR358W_misf_G6 [cytoplasm] | several | - | - | -
YDR358W_COPII_ERGL_sec_Sec13p_Sec31p_Sec16p_Sed4p_Sec5p_Sec17p_complex: YDR358W_COPII_common_ERGLA_Sec12p_Sar1p_Sec23p_Sec24p_Erv29p COPII formation | YDR358W_COP_coated [endoplasmic reticulum] => YDR358W_COP_coated [cytoplasm] | several | - | - | -
YDR358W_COPII_ERGL_sec_Ypt1p_Uso1p_bug1p_Bet3p_Bet5p_Trs20p_Trs23p_Trs31p_Trs33p_complex: YDR358W_COPII_common_ERGLA_Ypt1p_Uso1p_bug1p_Bet3p_Bet5p_Trs20p_Trs23p_Trs31p_Trs33p COPII fusion | H2O [cytoplasm] + GTP [cytoplasm] + YDR358W_COP_coated [cytoplasm] => H+ [cytoplasm] + phosphate [cytoplasm] + GDP [cytoplasm] + YDR358W [Golgi] | several | - | - | -
YDR434W_co_translation_TC_sec_SPC_complex: YDR434W Signal peptidase | H2O [cytoplasm] + YDR434W_translocate_3 [cytoplasm] => YDR434W [endoplasmic reticulum] + YDR434W_sp [endoplasmic reticulum] | several | - | - | -
YDR434W_export_sp_to_c: YDR434W_export sp to cytosol | YDR434W_sp [endoplasmic reticulum] => YDR434W_sp [cytoplasm] | several | - | - | -
YDR434W_GPIRII_sec_Bst1p_complex: YDR434W_GPI_removes the acyl chain from the inositol_Bst1p | YDR434W_GPI_G1 [endoplasmic reticulum] => palmitate [endoplasmic reticulum membrane] + YDR434W_GPI_G2 [endoplasmic reticulum] | several | - | - | -
YDR434W_ERADM_sec_Sbh1p_Sss1p_Ssh1p_Cdc48p_Ubx2p_Ufd1p_Npl4p_complex: YDR434W GPI G6 M9 ERADM sec Sbh1p Sss1p Ssh1p Cdc48p Ubx2p Ufd1p Npl4p complex | 8 Ubiquitin_for_Transfer [cytoplasm] + YDR434W_GPI_G6_M9_misf_G5 [endoplasmic reticulum] => 8 Ubiquitin [cytoplasm] + YDR434W_GPI_G6_M9_misf_G6 [cytoplasm] | several | - | - | -
YDR434W_ERAD7A_sec_Dsk2p_Rad23p_Png1p_Uba1p_complex: YDR434W GPI G6 M9 ERAD sec Dsk2p Rad23p Png1p Uba1p complex | YDR434W_GPI_G6_M9_misf_G6 [cytoplasm] => 10 N-acetyl-alpha-D-glucosamine 1-phosphate [cytoplasm] + 35 D-mannose [endoplasmic reticulum] + YDR434W_misfolding [cytoplasm] | several | - | - | -
YDR434W_COPII_ERGL_sec_Sec13p_Sec31p_Sec16p_Sed4p_Sec5p_Sec17p_complex: YDR434W_GPI_G6_M8_COPII_GPI_ERGLB_Sec13p_Sec31p_Sec16p_Sed4p_Sec5p_Sec17p COPII formation | YDR434W_GPI_G6_M8_GPI_G1_COP [endoplasmic reticulum] => YDR434W_GPI_G6_M8_GPI_G2_COP [cytoplasm] | several | - | - | -
YDR434W_COPII_ERGL_sec_Ypt1p_Uso1p_bug1p_Bet3p_Bet5p_Trs20p_Trs23p_Trs31p_Trs33p_complex: YDR434W_GPI_G6_M8_COPII_GPI_ERGLB_Ypt1p_Uso1p_bug1p_Bet3p_Bet5p_Trs20p_Trs23p_Trs31p_Trs33p COPII fusion | H2O [cytoplasm] + GTP [cytoplasm] + YDR434W_GPI_G6_M8_GPI_G2_COP [cytoplasm] => H+ [cytoplasm] + phosphate [cytoplasm] + GDP [cytoplasm] + YDR434W_GPI_G6_M8 [Golgi] | several | - | - | -
YDR434W_GLER_COPI_formation_sec_Arf1p_Gea1p_Gea2p_Rer1p_Erd2p_Cop1p_Sec26p_Sec27p_Sec21p_Ret2p_Sec28p_Ret3p_complex: YDR434W GPI G6 M8 GNG G4 mature GLER COPI formation Arf1p Gea1p Gea2p Rer1p Erd2p Cop1p Sec26p Sec27p Sec21p Ret2p Sec28p Ret3p | 2 H2O [cytoplasm] + 2 GTP [cytoplasm] + YDR434W_GPI_G6_M8_GNG_G4_mature [Golgi] => 2 H+ [cytoplasm] + 2 phosphate [cytoplasm] + 2 GDP [cytoplasm] + YDR434W_GPI_G6_M8_GNG_G4_mature_COPI_G1 [cytoplasm] | several | - | - | -
YDR434W_GLER_COPI_uncoating_and_fission_sec_Rer1p_Ret2p_Cop1p_Sec27p_Sec21p_Bet1p_complex: YDR434W GPI G6 M8 GNG G4 mature GLER COPI uncoating and fission Rer1p Ret2p Cop1p Sec27p Sec21p Bet1p | YDR434W_GPI_G6_M8_GNG_G4_mature_COPI_G1 [cytoplasm] => YDR434W_mature [endoplasmic reticulum] | several | - | - | -
YDR434W_GLER3_Final_demand: YDR434W_GPI_G6_M8_GNG_G4_mature_GLER3_final demand | YDR434W_mature [endoplasmic reticulum] => YDR434W_folding [endoplasmic reticulum membrane] | several | - | - | -
YDR472W_Post_translation_PSTA_sec_BIP_NEFS_complex | 7 H2O [cytoplasm] + 7 ATP [cytoplasm] + YDR472W_translocate_3 [cytoplasm] => 7 H+ [cytoplasm] + 7 phosphate [cytoplasm] + 7 ADP [cytoplasm] + YDR472W [endoplasmic reticulum] | several | - | - | -
YDR472W_ERADL_sec_Sbh1p_Sss1p_Ssh1p_Cdc48p_Ubx2p_Ufd1p_Npl4p_complex: YDR472W_Survaliancecplx formation of misfoled protein_Yos9p_Hrd1p_Hrd3p | 8 Ubiquitin_for_Transfer [cytoplasm] + YDR472W_misf_G5 [endoplasmic reticulum] => 8 Ubiquitin [cytoplasm] + YDR472W_misf_G6 [cytoplasm] | several | - | - | -
YDR472W_COPII_ERGL_sec_Sec13p_Sec31p_Sec16p_Sed4p_Sec5p_Sec17p_complex: YDR472W_COPII_common_ERGLA_Sec12p_Sar1p_Sec23p_Sec24p_Erv29p COPII formation | YDR472W_COP_coated [endoplasmic reticulum] => YDR472W_COP_coated [cytoplasm] | several | - | - | -
YDR472W_COPII_ERGL_sec_Ypt1p_Uso1p_bug1p_Bet3p_Bet5p_Trs20p_Trs23p_Trs31p_Trs33p_complex: YDR472W_COPII_common_ERGLA_Ypt1p_Uso1p_bug1p_Bet3p_Bet5p_Trs20p_Trs23p_Trs31p_Trs33p COPII fusion | H2O [cytoplasm] + GTP [cytoplasm] + YDR472W_COP_coated [cytoplasm] => H+ [cytoplasm] + phosphate [cytoplasm] + GDP [cytoplasm] + YDR472W [Golgi] | several | - | - | -
YEL002C_co_translation_TC_sec_SPC_complex: YEL002C Signal peptidase | H2O [cytoplasm] + YEL002C_translocate_3 [cytoplasm] => YEL002C [endoplasmic reticulum] + YEL002C_sp [endoplasmic reticulum] | several | - | - | -
YEL002C_export_sp_to_c: YEL002C_export sp to cytosol | YEL002C_sp [endoplasmic reticulum] => YEL002C_sp [cytoplasm] | several | - | - | -
YEL002C_ERADM_sec_Sbh1p_Sss1p_Ssh1p_Cdc48p_Ubx2p_Ufd1p_Npl4p_complex: YEL002C M9 ERADM sec Sbh1p Sss1p Ssh1p Cdc48p Ubx2p Ufd1p Npl4p complex | 8 Ubiquitin_for_Transfer [cytoplasm] + YEL002C_M9_misf_G5 [endoplasmic reticulum] => 8 Ubiquitin [cytoplasm] + YEL002C_M9_misf_G6 [cytoplasm] | several | - | - | -
YEL002C_ERAD7A_sec_Dsk2p_Rad23p_Png1p_Uba1p_complex: YEL002C M9 ERAD sec Dsk2p Rad23p Png1p Uba1p complex | YEL002C_M9_misf_G6 [cytoplasm] => 4 N-acetyl-alpha-D-glucosamine 1-phosphate [cytoplasm] + 14 D-mannose [endoplasmic reticulum] + YEL002C_misfolding [cytoplasm] | several | - | - | -
YEL002C_COPII_ERGL_sec_Sec13p_Sec31p_Sec16p_Sed4p_Sec5p_Sec17p_complex: YEL002C_M8_COPII_common_ERGLA_Sec12p_Sar1p_Sec23p_Sec24p_Erv29p COPII formation | YEL002C_M8_COP_coated [endoplasmic reticulum] => YEL002C_M8_COP_coated [cytoplasm] | several | - | - | -
YEL002C_COPII_ERGL_sec_Ypt1p_Uso1p_bug1p_Bet3p_Bet5p_Trs20p_Trs23p_Trs31p_Trs33p_complex: YEL002C_M8_COPII_common_ERGLA_Ypt1p_Uso1p_bug1p_Bet3p_Bet5p_Trs20p_Trs23p_Trs31p_Trs33p COPII fusion | H2O [cytoplasm] + GTP [cytoplasm] + YEL002C_M8_COP_coated [cytoplasm] => H+ [cytoplasm] + phosphate [cytoplasm] + GDP [cytoplasm] + YEL002C_M8 [Golgi] | several | - | - | -
YEL002C_GLER_COPI_formation_sec_Arf1p_Gea1p_Gea2p_Rer1p_Erd2p_Cop1p_Sec26p_Sec27p_Sec21p_Ret2p_Sec28p_Ret3p_complex: YEL002C M8 GNG G4 mature GLER COPI formation Arf1p Gea1p Gea2p Rer1p Erd2p Cop1p Sec26p Sec27p Sec21p Ret2p Sec28p Ret3p | 2 H2O [cytoplasm] + 2 GTP [cytoplasm] + YEL002C_M8_GNG_G4_mature [Golgi] => 2 H+ [cytoplasm] + 2 phosphate [cytoplasm] + 2 GDP [cytoplasm] + YEL002C_M8_GNG_G4_mature_COPI_G1 [cytoplasm] | several | - | - | -
YEL002C_GLER_COPI_uncoating_and_fission_sec_Rer1p_Ret2p_Cop1p_Sec27p_Sec21p_Bet1p_complex: YEL002C M8 GNG G4 mature GLER COPI uncoating and fission Rer1p Ret2p Cop1p Sec27p Sec21p Bet1p | YEL002C_M8_GNG_G4_mature_COPI_G1 [cytoplasm] => YEL002C_mature [endoplasmic reticulum] | several | - | - | -
YEL002C_GLER3_Final_demand: YEL002C_M8_GNG_G4_mature_GLER3_final demand | YEL002C_mature [endoplasmic reticulum] => YEL002C_folding [endoplasmic reticulum membrane] | several | - | - | -
YEL036C_co_translation_TC_sec_SPC_complex: YEL036C Signal peptidase | H2O [cytoplasm] + YEL036C_translocate_3 [cytoplasm] => YEL036C [endoplasmic reticulum] + YEL036C_sp [endoplasmic reticulum] | several | - | - | -
YEL036C_export_sp_to_c: YEL036C_export sp to cytosol | YEL036C_sp [endoplasmic reticulum] => YEL036C_sp [cytoplasm] | several | - | - | -
YEL036C_ERADM_sec_Sbh1p_Sss1p_Ssh1p_Cdc48p_Ubx2p_Ufd1p_Npl4p_complex | 8 Ubiquitin_for_Transfer [cytoplasm] + YEL036C_misf_G5 [endoplasmic reticulum] => 8 Ubiquitin [cytoplasm] + YEL036C_misf_G6 [cytoplasm] | several | - | - | -
YEL036C_COPII_ERGL_sec_Sec13p_Sec31p_Sec16p_Sed4p_Sec5p_Sec17p_complex: YEL036C_COPII_common_ERGLA_Sec12p_Sar1p_Sec23p_Sec24p_Erv29p COPII formation | YEL036C_COP_coated [endoplasmic reticulum] => YEL036C_COP_coated [cytoplasm] | several | - | - | -